Peptide metabolism in Blautia torques ERR1022404
Subsystem of AGORA2 Blautia torques ERR1022404, a genome-scale metabolic model of Blautia torques ERR1022404, version 2.01. It holds 18 reactions and 5 genes.

- L-alanyl-L-aspartate + H2O ⇌ L-alanine + L-aspartate in the cytosol. Hydrolysis of L-alanyl-L-aspartate (EC 3.4.11.23), encoded by (ERR1022404.contigs.RAST.CDS.3305 or ERR1022404.contigs.RAST.CDS.5656) or ERR1022404.contigs.RAST.CDS.4188 or ERR1022404.contigs.RAST.CDS.2345 or ERR1022404.contigs.RAST.CDS.3999.
- L-alanyl-L-glutamine + H2O ⇌ L-alanine + L-glutamine in the cytosol. Hydrolysis of L-alanyl-L-glutamine (EC 3.4.11.23), encoded by (ERR1022404.contigs.RAST.CDS.3305 or ERR1022404.contigs.RAST.CDS.5656) or ERR1022404.contigs.RAST.CDS.4188 or ERR1022404.contigs.RAST.CDS.2345 or ERR1022404.contigs.RAST.CDS.3999.
- L-alanyl-L-glutamate + H2O ⇌ L-alanine + L-glutamate in the cytosol. Hydrolysis of L-alanyl-L-glutamate (EC 3.4.11.23), encoded by (ERR1022404.contigs.RAST.CDS.3305 or ERR1022404.contigs.RAST.CDS.5656) or ERR1022404.contigs.RAST.CDS.4188 or ERR1022404.contigs.RAST.CDS.2345 or ERR1022404.contigs.RAST.CDS.3999.
- L-alanylglycine + H2O ⇌ L-alanine + Glycine in the cytosol. Hydrolysis of L-alanylglycine (EC 3.4.11.23), encoded by (ERR1022404.contigs.RAST.CDS.5656 or ERR1022404.contigs.RAST.CDS.3305) or ERR1022404.contigs.RAST.CDS.4188 or ERR1022404.contigs.RAST.CDS.2345 or ERR1022404.contigs.RAST.CDS.3999.
- L-alanyl-L-histidine + H2O ⇌ L-alanine + L-histidine in the cytosol. Hydrolysis of L-alanyl-L-histidine (EC 3.4.11.23), encoded by (ERR1022404.contigs.RAST.CDS.3305 or ERR1022404.contigs.RAST.CDS.5656) or ERR1022404.contigs.RAST.CDS.4188 or ERR1022404.contigs.RAST.CDS.2345 or ERR1022404.contigs.RAST.CDS.3999.
- L-alanyl-L-leucine + H2O ⇌ L-alanine + L-leucine in the cytosol. Hydrolysis of L-alanyl-L-leucine (EC 3.4.11.23), encoded by (ERR1022404.contigs.RAST.CDS.3305 or ERR1022404.contigs.RAST.CDS.5656) or ERR1022404.contigs.RAST.CDS.4188 or ERR1022404.contigs.RAST.CDS.2345 or ERR1022404.contigs.RAST.CDS.3999.
- L-alanyl-L-threonine + H2O ⇌ L-alanine + L-threonine in the cytosol. Hydrolysis of L-alanyl-L-threonine (EC 3.4.11.23), encoded by (ERR1022404.contigs.RAST.CDS.5656 or ERR1022404.contigs.RAST.CDS.3305) or ERR1022404.contigs.RAST.CDS.4188 or ERR1022404.contigs.RAST.CDS.2345 or ERR1022404.contigs.RAST.CDS.3999.
- H2O + L-methionyl-L-alanine ⇌ L-alanine + L-methionine in the cytosol. Hydrolysis of L-methionyl-L-alanine (EC 3.4.11.23), encoded by (ERR1022404.contigs.RAST.CDS.5656 or ERR1022404.contigs.RAST.CDS.3305) or ERR1022404.contigs.RAST.CDS.4188 or ERR1022404.contigs.RAST.CDS.2345 or ERR1022404.contigs.RAST.CDS.3999.
- Glycyl-L-methionine + H2O ⇌ Glycine + L-methionine in the cytosol. Hydrolysis of Glycyl-L-methionine (EC 3.4.11.23), encoded by (ERR1022404.contigs.RAST.CDS.5656 or ERR1022404.contigs.RAST.CDS.3305) or ERR1022404.contigs.RAST.CDS.4188 or ERR1022404.contigs.RAST.CDS.2345 or ERR1022404.contigs.RAST.CDS.3999.
- Glycyl-L-asparagine + H2O ⇌ L-asparagine + Glycine in the cytosol. Hydrolysis of Glycyl-L-asparagine (EC 3.4.11.23), encoded by (ERR1022404.contigs.RAST.CDS.5656 or ERR1022404.contigs.RAST.CDS.3305) or ERR1022404.contigs.RAST.CDS.4188 or ERR1022404.contigs.RAST.CDS.2345 or ERR1022404.contigs.RAST.CDS.3999.
- Glycyl-L-aspartate + H2O ⇌ L-aspartate + Glycine in the cytosol. Hydrolysis of Glycyl-L-aspartate (EC 3.4.11.23), encoded by (ERR1022404.contigs.RAST.CDS.5656 or ERR1022404.contigs.RAST.CDS.3305) or ERR1022404.contigs.RAST.CDS.4188 or ERR1022404.contigs.RAST.CDS.2345 or ERR1022404.contigs.RAST.CDS.3999.
- Glycyl-L-glutamine + H2O ⇌ L-glutamine + Glycine in the cytosol. Hydrolysis of Glycyl-L-glutamine (EC 3.4.11.23), encoded by (ERR1022404.contigs.RAST.CDS.5656 or ERR1022404.contigs.RAST.CDS.3305) or ERR1022404.contigs.RAST.CDS.4188 or ERR1022404.contigs.RAST.CDS.2345 or ERR1022404.contigs.RAST.CDS.3999.
- Glycyl-L-glutamate + H2O ⇌ L-glutamate + Glycine in the cytosol. Hydrolysis of Glycyl-L-glutamate (EC 3.4.11.23), encoded by (ERR1022404.contigs.RAST.CDS.5656 or ERR1022404.contigs.RAST.CDS.3305) or ERR1022404.contigs.RAST.CDS.4188 or ERR1022404.contigs.RAST.CDS.2345 or ERR1022404.contigs.RAST.CDS.3999.
- Glycylleucine + H2O ⇌ Glycine + L-leucine in the cytosol. Hydrolysis of Glycylleucine (EC 3.4.11.2), encoded by (ERR1022404.contigs.RAST.CDS.5656 or ERR1022404.contigs.RAST.CDS.3305) or ERR1022404.contigs.RAST.CDS.4188 or ERR1022404.contigs.RAST.CDS.2345 or ERR1022404.contigs.RAST.CDS.3999.
- Glycylphenylalanine + H2O ⇌ Glycine + L-phenylalanine in the cytosol. Hydrolysis of Glycylphenylalanine (EC 3.4.11.2), encoded by (ERR1022404.contigs.RAST.CDS.5656 or ERR1022404.contigs.RAST.CDS.3305) or ERR1022404.contigs.RAST.CDS.4188 or ERR1022404.contigs.RAST.CDS.2345 or ERR1022404.contigs.RAST.CDS.3999.
- Glycylproline + H2O ⇌ Glycine + L-proline in the cytosol. Hydrolysis of Prolylglycine (EC 3.4.13.18), encoded by (ERR1022404.contigs.RAST.CDS.5656 or ERR1022404.contigs.RAST.CDS.3305) or ERR1022404.contigs.RAST.CDS.4188 or ERR1022404.contigs.RAST.CDS.2345 or ERR1022404.contigs.RAST.CDS.3999.
- Glycyl-L-tyrosine + H2O ⇌ Glycine + L-tyrosine in the cytosol. Hydrolysis of Glycyl-L-tyrosine (EC 3.4.11.23), encoded by (ERR1022404.contigs.RAST.CDS.5656 or ERR1022404.contigs.RAST.CDS.3305) or ERR1022404.contigs.RAST.CDS.4188 or ERR1022404.contigs.RAST.CDS.2345 or ERR1022404.contigs.RAST.CDS.3999.
- Gly-Cys + H2O → L-cysteine + Glycine in the cytosol. Gly-Cys aminopeptidase, encoded by (ERR1022404.contigs.RAST.CDS.5656 or ERR1022404.contigs.RAST.CDS.3305) or ERR1022404.contigs.RAST.CDS.4188 or ERR1022404.contigs.RAST.CDS.2345 or ERR1022404.contigs.RAST.CDS.3999.

Genes: ERR1022404.contigs.RAST.CDS.3305, ERR1022404.contigs.RAST.CDS.5656, ERR1022404.contigs.RAST.CDS.4188, ERR1022404.contigs.RAST.CDS.2345, ERR1022404.contigs.RAST.CDS.3999